One subsystem of AGORA2 Staphylococcus aureus subsp aureus CIG1165, a genome-scale metabolic model of Staphylococcus aureus subsp aureus CIG1165, version 2.01: 9 reactions and 6 genes.

1. 6-phospho-beta-galactosidase, EC 3.2.1.85
   H2O + Lactose 6-phosphate <-> 6-Phospho-D-galactose + D-glucose  (cytosol)

2. 6-phospho-beta-galactosidase, EC 3.2.1.85
   H2O + Lactose 6-phosphate <-> 6-Phospho-D-galactose + beta D-glucose  (cytosol)
   Genes: DH41_RS04610
   MetaNetX MNXR59466

3. galactose-6-phosphate isomerase, EC 5.3.1.26
   6-Phospho-D-galactose <-> D-Tagatose 6-phosphate  (cytosol)
   MetaNetX MNXR55526

4. Galactitol-1-phosphate dehydrogenase, EC 1.1.1.251
   Galactitol 1-phosphate + NAD+ <-> H+ + NADH + D-Tagatose 6-phosphate  (cytosol)
   Genes: DH41_RS08285
   MetaNetX MNXR2713

5. Galactokinase, EC 2.7.1.6
   ATP + D-Galactose -> ADP + D-galactopyranose 1-phosphate + H+  (cytosol)
   MetaNetX MNXR32659

6. UDPglucose-Hexose-1-Phosphate Uridylyltransferase, EC 2.7.7.12
   D-galactopyranose 1-phosphate + UDPglucose <-> D-Glucose 1-phosphate + UDP-D-galactose(2-)  (cytosol)
   KEGG R00955; MetaNetX MNXR105090

7. UTP-Glucose-1-Phosphate Uridylyltransferase, EC 2.7.7.9
   D-Glucose 1-phosphate + H+ + UTP <-> Diphosphate + UDPglucose  (cytosol)
   Genes: DH41_RS06100
   MetaNetX MNXR69105

8. UDPglucose 4-Epimerase, EC 5.1.3.2
   UDPglucose <-> UDP-D-galactose(2-)  (cytosol)
   Genes: DH41_RS07880 or DH41_RS07715
   KEGG R00291; MetaNetX MNXR105057

9. Tagatose-bisphosphate aldolase, EC 4.1.2.40
   D-Tagatose 1,6-biphosphate <-> Dihydroxyacetone phosphate + Glyceraldehyde 3-phosphate  (cytosol)
   Genes: DH41_RS04625
   MetaNetX MNXR51075

Genes: DH41_RS04610, DH41_RS06100, DH41_RS08285, DH41_RS04625, DH41_RS07880, DH41_RS07715

Subsystem: Galactose metabolism